UDP-N-acetyl-D-glucosamine biosynthesis I in an organism or community that the file does not name
Subsystem of bin_140 (David-Lee86/min-com-choc), a genome-scale metabolic model of an organism or community that the file does not name. It holds 5 reactions and 6 genes.

1. beta-D-Glucose 6-phosphate ketol-isomerase (PGLUCISOM-RXN)
   α-D-glucose 6-phosphate <-> β-D-fructofuranose 6-phosphate  (cytosol)
   Genes: (bin_140_contig70_28655_29176_-) or (bin_140_contig55_3492_4838_-) or (bin_140_contig70_27831_28532_-)

2. D-fructose-6-phosphate amidotransferase (L-GLN-FRUCT-6-P-AMINOTRANS-RXN)
   β-D-fructofuranose 6-phosphate + L-glutamine <-> D-glucosamine 6-phosphate + L-glutamate  (cytosol)
   Genes: bin_140_contig74_43869_45698_+

3. D-Glucosamine 1-phosphate 1,6-phosphomutase (5.4.2.10-RXN)
   D-glucosamine 6-phosphate <-> α-D-glucosamine 1-phosphate  (cytosol)
   Genes: bin_140_contig74_42153_43523_+

4. Acetyl-CoA:D-glucosamine-1-phosphate N-acetyltransferase (2.3.1.157-RXN)
   acetyl-CoA + α-D-glucosamine 1-phosphate -> N-acetyl-α-D-glucosamine 1-phosphate + CoA + H+  (cytosol)
   Genes: bin_140_contig68_46403_47791_+

5. UTP:N-acetyl-alpha-D-glucosamine-1-phosphate uridylyltransferase (NAG1P-URIDYLTRANS-RXN)
   UTP + N-acetyl-α-D-glucosamine 1-phosphate + H+ -> UDP-N-acetyl-α-D-glucosamine + diphosphate  (cytosol)
   Genes: bin_140_contig68_46403_47791_+

Genes: bin_140_contig68_46403_47791_+, bin_140_contig70_28655_29176_-, bin_140_contig55_3492_4838_-, bin_140_contig70_27831_28532_-, bin_140_contig74_43869_45698_+, bin_140_contig74_42153_43523_+